KBase model GCF_000247715.1: genome-scale metabolic model of Gordonia polyisoprenivorans VH2

The model has 1328 reactions, 1175 metabolites and 1108 genes. Metabolites by compartment: cytosol 1068, extracellular space 107.
The model file names no subsystems; reactions are grouped by the subsystem or pathway that their identifiers have in BiGG, VMH, KEGG or MetaCyc, so a group may be only a fragment of its pathway.

Subsystems (reactions, genes):
- Reactions with no subsystem: 225, 282
- Exchange and demand reactions: 110, 0
- Glycerophospholipid metabolism: 91, 19
- Transport: 72, 73
- Purine metabolism: 55, 58
- Pyrimidine metabolism: 39, 36
- Fatty acid biosynthesis: 37, 78
- Transport, Inner Membrane: 36, 36
- Porphyrin and chlorophyll metabolism: 35, 27
- Arginine and proline metabolism: 28, 39
- Glycine, serine and threonine metabolism: 21, 36
- Valine, leucine and isoleucine degradation: 20, 60
- Phenylalanine, tyrosine and tryptophan biosynthesis: 19, 20
- Glycolysis / Gluconeogenesis: 18, 47
- Fatty acid elongation: 18, 39
- Lipopolysaccharide biosynthesis: 18, 0
- Ubiquinone and other terpenoid-quinone biosynthesis: 17, 20
- Cysteine and methionine metabolism: 16, 17
- Alanine, aspartate and glutamate metabolism: 16, 37
- Folate biosynthesis: 13, 9
- Inorganic Ion Transport and Metabolism: 13, 28
- Starch and sucrose metabolism: 13, 10
- Oxidative Phosphorylation: 13, 29
- Terpenoid backbone biosynthesis: 13, 9
- Pentose phosphate pathway: 13, 15
- Histidine metabolism: 12, 25
- Nicotinate and nicotinamide metabolism: 12, 12
- Glyoxylate and dicarboxylate metabolism: 12, 26
- Pyruvate metabolism: 11, 16
- Citrate cycle (TCA cycle): 11, 12
- Pantothenate and CoA biosynthesis: 11, 11
- Benzoate degradation: 10, 17
- Propanoate metabolism: 10, 12
- Lipopolysaccharide Biosynthesis / Recycling: 10, 0
- Riboflavin metabolism: 9, 5
- Tyrosine metabolism: 9, 10
- Valine, leucine and isoleucine biosynthesis: 9, 8
- Fructose and mannose metabolism: 9, 10
- Amino sugar and nucleotide sugar metabolism: 9, 10
- Lysine biosynthesis: 8, 5
- Peptidoglycan biosynthesis: 7, 6
- Phenylalanine metabolism: 7, 16
- One carbon pool by folate: 7, 11
- Nitrogen metabolism: 7, 11
- Inositol phosphate metabolism: 7, 7
- Fatty Acid Degradation: 7, 44
- Streptomycin biosynthesis: 6, 12
- beta-Alanine metabolism: 6, 38
- Vitamin B6 metabolism: 6, 8
- Cofactor and Prosthetic Group Biosynthesis: 5, 10
- Pentose and glucuronate interconversions: 5, 6
- Alternate Carbon Metabolism: 5, 4
- Thiamine metabolism: 5, 4
- Ascorbate and aldarate metabolism: 5, 3
- Sulfur metabolism: 5, 9
- Galactose metabolism: 5, 9
- Carotenoid biosynthesis: 3, 1
- Methane metabolism: 3, 3
- Taurine and hypotaurine metabolism: 3, 5
- Carbon fixation in photosynthetic organisms: 3, 3
- Lysine degradation: 3, 20
- Citric Acid Cycle: 3, 7
- D-Glutamine and D-glutamate metabolism: 3, 3
- Glutathione metabolism: 3, 7
- Naphthalene degradation: 3, 3
- Biotin metabolism: 3, 3
- Synthesis and degradation of ketone bodies: 3, 6
- Glycerolipid metabolism: 3, 25
- Transport, extracellular: 3, 2
- Transport, Vacuolar: 2, 1
- catechol degradation to beta-ketoadipate: 2, 2
- Transport, Outer Membrane Porin: 2, 4
- Butanoate metabolism: 2, 38
- superpathway of chorismate metabolism: 2, 1
- adenosylcobalamin biosynthesis II (aerobic): 2, 2
- D-Alanine metabolism: 2, 1
- aerobic respiration I (cytochrome c): 2, 10
- long-chain fatty acid activation: 2, 34
- Valine, leucine, and isoleucine metabolism: 2, 7
- Lipid A-core biosynthesis (E. coli K-12): 2, 0
- Biosynthesis of siderophore group nonribosomal peptides: 1, 1
- Cysteine Metabolism: 1, 3
- (aminomethyl)phosphonate degradation: 1, 2
- Methionine Metabolism: 1, 1
- Polycyclic aromatic hydrocarbon degradation: 1, 3
- Purine and Pyrimidine Biosynthesis: 1, 1
- Cyanoamino acid metabolism: 1, 1
- Vitamin B12 metabolism: 1, 1
- Butirosin and neomycin biosynthesis: 1, 2
- Teichoic acid biosynthesis: 1, 1
- superpathway of phospholipid biosynthesis I (bacteria): 1, 1
- Peptidoglycan Metabolism: 1, 2
- Aminobenzoate degradation: 1, 4
- 1,3-propanediol biosynthesis (engineered): 1, 1
- superoxide radicals degradation: 1, 2
- TCA cycle VII (acetate-producers): 1, 1
- Dioxin degradation: 1, 3
- Oxidoreduction of electron transfer metabolites: 1, 13
- Alanine and Aspartate Metabolism: 1, 1
- Lipids: 1, 3
- heterolactic fermentation: 1, 2
- ATP biosynthesis: 1, 5
- acetoin degradation: 1, 1
- ophiobolin F biosynthesis: 1, 1
- enterobacterial common antigen biosynthesis: 1, 1
- Quinone Biosynthesis: 1, 1
- Selenocompound metabolism: 1, 1
- pyruvate fermentation to hexanol (engineered): 1, 3
- pyruvate to cytochrome bo oxidase electron transfer: 1, 1
- L-valine degradation I: 1, 4
- Central Metabolism: 1, 1
- Carbon fixation pathways in prokaryotes: 1, 6
- superpathway of cytosolic glycolysis (plants), pyruvate dehydrogenase and TCA cycle: 1, 1
- Channel-type facilitator: 1, 2
- Styrene degradation: 1, 4
- trehalose biosynthesis I: 1, 1
- Inositol Metabolism: 1, 1
- Nucleotide Metabolism: 1, 1
- arsenic detoxification (mammals): 1, 1
- superpathway of histidine, purine, and pyrimidine biosynthesis: 1, 1
- Tryptophan metabolism: 1, 4
- Respiration: 1, 6
- sedoheptulose bisphosphate bypass: 1, 1
- Alternate Carbon: 1, 1
- superpathway of purine nucleotides de novo biosynthesis II: 1, 1
- pentose phosphate pathway (oxidative branch) I: 1, 2
- Fatty acid activation: 1, 34
- L-lysine biosynthesis I: 1, 0
- Fatty acid synthesis: 1, 0
- Threonine and Lysine Metabolism: 1, 0
- superpathway of (Kdo)2-lipid A biosynthesis: 1, 0

Biomass reaction GramNegativeBiomass auto biomass: 35.5403 H2O + 40.1102 ATP + 0.00309647 NAD + 0.00309647 NADP + 0.00309647 CoA + 0.00309647 FAD + 0.00309647 Pyridoxal phosphate + 0.00309647 S-Adenosyl-L-methionine + 0.219088 L-Glutamate + 0.00309647 Heme + 0.00309647 Mn2+ + 0.50987 Glycine + 0.00309647 Zn2+ + 0.427934 L-Alanine + 0.135407 GTP + 0.285438 L-Lysine + 0.200831 L-Aspartate + 0.00309647 GSH + 0.00309647 Sulfate + 0.246697 L-Arginine + 0.0841036 CTP + 0.219088 L-Glutamine + 0.179456 L-Serine + 0.00309647 TPP + 0.00309647 Cu2+ + 0.127801 L-Methionine + 0.0908319 UTP + 0.00309647 Ca2+ + 0.0472019 L-Tryptophan + 0.154519 L-Phenylalanine + 0.120677 L-Tyrosine + 0.0761465 L-Cysteine + 0.00309647 Tetrahydrofolate + 0.00309647 Cl- + 0.375389 L-Leucine + 0.0105718 dATP + 0.00309647 Putrescine + 0.0792636 L-Histidine + 0.184355 L-Proline + 0.200831 L-Asparagine + 0.00309647 Co2+ + 0.352233 L-Valine + 0.211073 L-Threonine + 0.00309647 Calomide + 0.00309647 10-Formyltetrahydrofolate + 0.00309647 K+ + 0.00309647 Riboflavin + 0.0214639 dGTP + 0.00309647 Mg + 0.00309647 Spermidine + 0.241799 L-Isoleucine + 0.00309647 5-Methyltetrahydrofolate + 0.0214639 dCTP + 0.0105718 TTP + 0.00309647 Siroheme + 0.0250106 Bactoprenyl diphosphate + 0.00309647 Fe2+ + 0.00309647 fe3 + 0.00309647 ACP + 0.00309647 2-Demethylmenaquinone 8 + 0.0250106 core oligosaccharide lipid A + 0.00309647 Menaquinone 8 + 0.010648 phosphatidylethanolamine dioctadecanoyl + 0.010648 Phosphatidylglycerol dioctadecanoyl + 0.00309647 Ubiquinone-8 + 0.0250106 Peptidoglycan polymer (n subunits) + 0.010648 Diisoheptadecanoylphosphatidylethanolamine + 0.010648 Dianteisoheptadecanoylphosphatidylethanolamine + 0.010648 Diisoheptadecanoylphosphatidylglycerol + 0.010648 Dianteisoheptadecanoylphosphatidylglycerol + 0.010648 Stearoylcardiolipin (B. subtilis) + 0.010648 Isoheptadecanoylcardiolipin (B. subtilis) + 0.010648 Anteisoheptadecanoylcardiolipin (B. subtilis) + Protein biosynthesis + DNA replication + RNA transcription => 40 ADP + 39.9969 Phosphate + 0.48459 PPi + 40 H+ + 0.00309647 Dimethylbenzimidazole + 0.00309647 Cobinamide + Biomass + 0.00309647 apo-ACP + 0.0250106 Peptidoglycan polymer (n-1 subunits)